# Carbon fixation pathways in prokaryotes - Wolbachia endosymbiont of Oryzaephilus surinamensis
KEGG pathway ssiv00720
Organism: Wolbachia endosymbiont of Oryzaephilus surinamensis (Prokaryotes > Bacteria > Alphaproteobacteria > Wolbachia)
Projected from a reference pathway through KEGG orthologs, so not all of it need apply to this organism.
Class: Metabolism > Energy metabolism

Reductive citrate cycle (Arnon-Buchanan cycle) (module M00173, partly present)
(1) Acetyl-CoA => Pyruvate. Reaction R01196 or R10866. No gene is listed for this step.
(2) Pyruvate => Phosphoenolpyruvate. ATP + Pyruvate + Orthophosphate <=> AMP + Phosphoenolpyruvate + Diphosphate (R00206, EC 2.7.9.1). Catalysed by pyruvate, orthophosphate dikinase: ppdK (MJ631_03990).
(3) Phosphoenolpyruvate => Oxaloacetate. Reaction R00345. No gene is listed for this step.
(4) Oxaloacetate => (S)-Malate. (S)-Malate + NAD+ <=> Oxaloacetate + NADH + H+ (R00342, EC 1.1.1.37). Catalysed by malate dehydrogenase: mdh (MJ631_04945).
(5) (S)-Malate <=> Fumarate. (S)-Malate <=> Fumarate + H2O (R01082, EC 4.2.1.2). Catalysed by fumarate hydratase, class II: fumC (MJ631_02995).
(6) Fumarate <=> Succinate. Quinone + Succinate <=> Hydroquinone + Fumarate (R02164, EC 1.3.5.1). Catalysed by succinate dehydrogenase flavoprotein subunit: sdhA (MJ631_06865); succinate dehydrogenase iron-sulfur subunit: MJ631_07155; succinate dehydrogenase cytochrome b subunit: sdhC (MJ631_04695); succinate dehydrogenase membrane anchor subunit: sdhD (MJ631_04690).
(7) Succinate => Succinyl-CoA. ATP + Succinate + CoA <=> ADP + Orthophosphate + Succinyl-CoA (R00405, EC 6.2.1.5). Catalysed by succinyl-CoA synthetase alpha subunit: sucD (MJ631_05805); succinyl-CoA synthetase beta subunit: sucC (MJ631_05810).
(8) Succinyl-CoA => 2-Oxoglutarate. Reaction R01197. No gene is listed for this step.
(9) 2-Oxoglutarate => Isocitrate. Isocitrate + NADP+ <=> 2-Oxoglutarate + CO2 + NADPH + H+ (R00267, EC 1.1.1.42). Catalysed by isocitrate dehydrogenase: icd (MJ631_00035).
(10) Isocitrate => cis-Aconitate. Isocitrate <=> cis-Aconitate + H2O (R01900, EC 4.2.1.3). Catalysed by aconitate hydratase: acnA (MJ631_04585).
(11) cis-Aconitate => Citrate. Citrate <=> cis-Aconitate + H2O (R01325, EC 4.2.1.3). Catalysed by aconitate hydratase: acnA.
(12) Citrate => (3S)-Citryl-CoA. Reaction R01322. No gene is listed for this step.
(13) (3S)-Citryl-CoA => Oxaloacetate + Acetyl-CoA. Reaction R00354. No gene is listed for this step.

Further reactions
- 10-Formyltetrahydrofolate => 5,10-Methenyltetrahydrofolate. 5,10-Methenyltetrahydrofolate + H2O <=> 10-Formyltetrahydrofolate + H+ (R01655, EC 3.5.4.9). Catalysed by methylenetetrahydrofolate dehydrogenase (NADP+) / methenyltetrahydrofolate cyclohydrolase: folD (MJ631_07500).
- 5,10-Methenyltetrahydrofolate => 5,10-Methylenetetrahydrofolate. 5,10-Methylenetetrahydrofolate + NADP+ <=> 5,10-Methenyltetrahydrofolate + NADPH (R01220, EC 1.5.1.5). Catalysed by methylenetetrahydrofolate dehydrogenase (NADP+) / methenyltetrahydrofolate cyclohydrolase: folD.
